Pathway: Taurine and hypotaurine metabolism - Salmonella enterica subsp. enterica serovar Bareilly
KEGG pathway seeb00430
Organism: Salmonella enterica subsp. enterica serovar Bareilly (Prokaryotes > Bacteria > Enterobacteria > Salmonella)
Genes are placed on KEGG's reference pathway by orthology. The organism may not use every step.
Class: Metabolism > Metabolism of other amino acids

Phosphate acetyltransferase-acetate kinase pathway, acetyl-CoA => acetate (module M00579, complete in this genome):
1) Acetyl-CoA <=> Acetyl phosphate. Acetyl-CoA + Orthophosphate <=> CoA + Acetyl phosphate (R00230, EC 2.3.1.8). Catalysed by phosphate acetyltransferase: SEEB0189_007890.
2) Acetyl phosphate <=> Acetate. ATP + Acetate <=> ADP + Acetyl phosphate (R00315, EC 2.7.2.1). Catalysed by acetate kinase: SEEB0189_007895.

Further reactions:
  Taurine => 5-L-Glutamyl-taurine. (5-L-Glutamyl)-peptide + Taurine <=> Peptide + 5-L-Glutamyl-taurine (R01687, EC 2.3.2.2). Catalysed by gamma-glutamyltranspeptidase / glutathione hydrolase: ggt (SEEB0189_002115).

Modules complete in this genome:
  Phosphate acetyltransferase-acetate kinase pathway, acetyl-CoA => acetate (M00579)
